Taurine and hypotaurine metabolism in Yarrowia lipolytica
Subsystem of v4.1.2 (Halion1/dFBA-Y.lipo), a genome-scale metabolic model of Yarrowia lipolytica. It holds 3 reactions and 3 genes.

- glutathione + L-alanine → L-cysteinylglycine + L-gamma-glutamyl-L-alanine in the cytoplasm. g-glutamyltransferase (EC 2.3.2.2, 3.4.19.13), encoded by YALI0C11363g. Reaction included due to orthology with S. cerevisiae gene, added by getModelFromHomology
- H+ + L-glutamate → carbon dioxide + gamma-aminobutyrate in the cytoplasm. glutamate decarboxylase (EC 4.1.1.15), encoded by YALI0F08415g. PMID 11031268. Reaction included due to orthology and bidirectional BLAST with S. cerevisiae gene, added by getModelFromHomology
- H2O + L-glutamate + NAD → 2-oxoglutarate + ammonium + H+ + NADH in the cytoplasm. glutamate dehydrogenase (NAD) (EC 1.4.1.2), encoded by YALI0E09603g. PMID 14554197. Reaction included due to orthology and bidirectional BLAST with S. cerevisiae gene, added by getModelFromHomology